NAD Metabolism in an organism or community that the file does not name
Subsystem of SRR9220310.asm1 (Gibbons-Lab/2021_microbiome_course_data), a genome-scale metabolic model of an organism or community that the file does not name. It holds 5 reactions and 3 genes.
The model file names no subsystems; reactions are grouped by the subsystem or pathway that their identifiers have in BiGG, VMH, KEGG or MetaCyc, so a group may be only a fragment of its pathway.

reaction | equation | compartment | EC | gene rule | PMID
Deamino-NAD+ nucleotidohydrolase | Deamino-NAD+ + H2O => AMP + 2 H+ + Nicotinate D-ribonucleotide | cytosol | 3.6.1.22, 3.6.1.9 | k141_84_8 | -
Nicotinate-mononucleotide adenylyltransferase | ATP + Deamino-NAD+ + L-Glutamine + H2O => AMP + L-Glutamate + H+ + Nicotinamide adenine dinucleotide + Diphosphate | cytosol | 6.3.5.1 | k141_30_20 | -
Purine nucleoside phosphorylase | Phosphate + N Ribosylnicotinamide <=> H+ + Nicotinamide + Alpha-D-Ribose 1-phosphate | cytosol | 2.4.2.1 | k141_56_25 | -
NMN synthetase | H+ + Nicotinamide + 5-Phospho-alpha-D-ribose 1-diphosphate => NMN + Diphosphate | cytosol | 2.4.2.12 | - | -
Nucleotide phosphatase | H+ + Nicotinate + Alpha-D-Ribose 1-phosphate => Nicotinate D-ribonucleoside + Phosphate | cytosol | 2.4.2.1 | - | -